One subsystem of Published model iAbaylyiV4, a genome-scale metabolic model of Acinetobacter baylyi ADP1: 1 reaction and 1 gene.
The model file names no subsystems; reactions are grouped by the subsystem or pathway that their identifiers have in BiGG, VMH, KEGG or MetaCyc, so a group may be only a fragment of its pathway.

- 6-carboxyhexanoyl-coa + fad -> 6-carboxyhex-2-enoyl-coa + fadh2 in the cytosol. pimeloyl-coa dehydrogenase, encoded by ACIAD_RS07800 [ACIAD1693].

Subsystem: benzoyl-CoA degradation III (anaerobic)